33945.8 (emmamglass/ProbioticsAndWomensHealth): Lysine biosynthesis
Organism: Enterococcus avium
13 reactions and 27 genes.
The model file names no subsystems; reactions are grouped by the subsystem or pathway that their identifiers have in BiGG, VMH, KEGG or MetaCyc, so a group may be only a fragment of its pathway.
Identifiers like pasa:BAOM_4979 are KEGG genes, often of other species, which seem to stand in for this genome's matching genes.

1. 2-Aminoadipic Aminotransferase, EC 2.6.1.39
   2-Oxoglutarate + L-2-Aminoadipate <=> 2-Oxoadipate + L-Glutamate  (cytosol)
   Genes: pasa:BAOM_4979 or mas:Mahau_2250 or cpr:CPR_1924 or cazo:G3A45_01270 or sti:Sthe_2225

2. N-Succinyl-L-2,6-Diaminoheptanedioate:2-Oxoglutarate Amino-Transferase, EC 2.6.1.17
   N-Succinyl-L-2,6-diaminopimelate + 2-Oxoglutarate <=> N-Succinyl-L-2-amino-6-oxopimelate + L-Glutamate  (cytosol)
   Genes: eav:EH197_15220

3. Acetyl-L,L-diaminopimelate aminotransferase, EC 2.6.1.-
   N-acetyl-LL-2,6-diaminopimelate + 2-Oxoglutarate <=> L-2-Acetamido-6-oxopimelate + L-Glutamate  (cytosol)
   Genes: eav:EH197_18200 or stea:C0679_14595

4. Acetyl-CoA:L-2,3,4,5-tetrahydrodipicolinate N2-acetyltransferase, EC 2.3.1.89
   H2O + Acetyl-CoA + tetrahydrodipicolinate <=> L-2-Acetamido-6-oxopimelate + CoA  (cytosol)
   Genes: eav:EH197_06925 or wei:EQG49_11605

5. N-Succinyl-LL-2,6-diaminoheptanedioate amidohydrolase, EC 3.5.1.18
   N-Succinyl-L-2,6-diaminopimelate + H2O <=> LL-2,6-Diaminopimelate + Succinate  (cytosol)
   Genes: lacy:A4V08_35160 or stc:str1127 or ehr:EHR_08345 or cml:BN424_3161

6. DAPE, EC 5.1.1.7
   LL-2,6-Diaminopimelate <=> meso-2,6-Diaminopimelate  (cytosol)
   Genes: eav:EH197_06960

7. DAP-decarboxylase, EC 4.1.1.20
   meso-2,6-Diaminopimelate + H+ => L-Lysine + CO2  (cytosol)
   Genes: eav:EH197_06955 or caer:CSV91_01285 or barn:D1092_01045 or odi:ODI_R2449

8. meso-2,6-diaminoheptanedioate:NADP+ oxidoreductase (deaminating), EC 1.4.1.16
   H2O + NADP + meso-2,6-Diaminopimelate <=> L-2-Amino-6-oxopimelate + NADPH + NH3 + H+  (cytosol)
   Genes: eav:EH197_09270

9. Udp-N-Acetylmuramoyl-L-Alanyl-D-Glutamate:(L)-Meso-2,6-Diaminoheptanedioate Gamma-Ligase (Adp-Forming), EC 6.3.2.13
   ATP + meso-2,6-Diaminopimelate + UDP-N-acetylmuramoyl-L-alanyl-D-glutamate => UDP-N-acetylmuramoyl-L-alanyl-D-gamma-glutamyl-meso-2-6-diaminopimelate + ADP + Phosphate + H+  (cytosol)

10. UDP-N-acetylmuramoyl-L-alanyl-D-glutamyl-meso-2,6-diaminopimeloyl-D-alanyl-D-alanine synthetase, EC 6.3.2.10, 6.3.2.15
   ATP + Ala-Ala + UDP-N-acetylmuramoyl-L-alanyl-D-gamma-glutamyl-meso-2-6-diaminopimelate <=> ADP + Phosphate + H+ + UDP-N-acetylmuramoyl-L-alanyl-D-glutamyl-6-carboxy-L-lysyl-D-alanyl- D-alanine  (cytosol)
   Genes: halk:CUU95_12670 or eav:EH197_08120 or hmo:HM1_1592 or net:Neut_0908

11. N6-Acetyl-LL-2,6-diaminoheptanedioate amidohydrolase, EC 3.5.1.47
   N-acetyl-LL-2,6-diaminopimelate + H2O <=> LL-2,6-Diaminopimelate + Acetate  (cytosol)
   Genes: cdf:CD630_32210

12. (S)-2,3,4,5-tetrahydropyridine-2,6-dicarboxylate:NAD(P)+ oxidoreductase, EC 1.3.1.26
   tetrahydrodipicolinate + NAD <=> Dihydrodipicolinate + NADH + H+  (cytosol)
   Genes: eav:EH197_20745 or eav:EH197_06930

13. (S)-2,3,4,5-tetrahydropyridine-2,6-dicarboxylate:NAD(P)+ oxidoreductase, EC 1.3.1.26
   NADP + tetrahydrodipicolinate <=> NADPH + H+ + Dihydrodipicolinate  (cytosol)
   Genes: eav:EH197_20745 or eav:EH197_06930

Genes: halk:CUU95_12670, eav:EH197_08120, hmo:HM1_1592, net:Neut_0908, pasa:BAOM_4979, mas:Mahau_2250, cpr:CPR_1924, cazo:G3A45_01270, sti:Sthe_2225, eav:EH197_15220, eav:EH197_06955, caer:CSV91_01285, barn:D1092_01045, odi:ODI_R2449, eav:EH197_18200, stea:C0679_14595, lacy:A4V08_35160, stc:str1127, ehr:EHR_08345, cml:BN424_3161, eav:EH197_06960, eav:EH197_09270, cdf:CD630_32210, eav:EH197_20745, eav:EH197_06930, eav:EH197_06925, wei:EQG49_11605